One subsystem of Lactobacillus salivarius strain 609_LSAL (Tjmoutinho/Lactobacillus), a genome-scale metabolic model of Ligilactobacillus salivarius: 8 reactions and 8 genes.
The model file names no subsystems; reactions are grouped by the subsystem or pathway that their identifiers have in BiGG, VMH, KEGG or MetaCyc, so a group may be only a fragment of its pathway.

1. D-sorbitol-6-phosphate:NAD 2-oxidoreductase, EC 1.1.1.140
   NAD + Sorbitol 6-phosphate <-> NADH + H+ + D-fructose-6-phosphate  (cytosol)
   Genes: 1624_._26_._peg_._943 or 1624_._26_._peg_._943

2. ATP:6-deoxy-L-galactose 1-phosphotransferase, EC 2.7.1.52
   ATP + L-Fucose <-> ADP + H+ + L-Fucose 1-phosphate  (cytosol)
   Genes: 1624_._26_._peg_._1100

3. ATP:D-fructose 1-phosphotransferase, EC 2.7.1.3
   ATP + D-Fructose <-> ADP + H+ + D-fructose-1-phosphate  (cytosol)
   Genes: 1624_._26_._peg_._1002

4. ATP:D-fructose-1-phosphate 6-phosphotransferase, EC 2.7.1.56
   ATP + D-fructose-1-phosphate <-> ADP + H+ + D-fructose-1,6-bisphosphate  (cytosol)
   Genes: 1624_._26_._peg_._1100 or 1624_._26_._peg_._1059

5. D-Fructose 1-phosphate D-glyceraldehyde-3-phosphate-lyase, EC 4.1.2.13
   D-fructose-1-phosphate <-> Glycerone-phosphate + D-Glyceraldehyde  (cytosol)
   Genes: 1624_._26_._peg_._1659

6. L-Rhamnulose-1-phosphate lactaldehyde-lyase, EC 4.1.2.19
   L-Rhamnulose 1-phosphate <-> Glycerone-phosphate + L-Lactaldehyde  (cytosol)
   Genes: 1624_._26_._peg_._1166

7. ATP:D-glyceraldehyde 3-phosphotransferase, EC 2.7.1.28
   ATP + D-Glyceraldehyde <-> ADP + H+ + Glyceraldehyde3-phosphate  (cytosol)
   Genes: 1624_._26_._peg_._1354

8. D-Mannose 6-phosphate 1,6-phosphomutase, EC 5.4.2.8
   D-mannose-6-phosphate <-> D-Mannose1-phosphate  (cytosol)
   Genes: 1624_._26_._peg_._725

Subsystem: Fructose and mannose metabolism